One subsystem of 227945.7 (emmamglass/ProbioticsAndWomensHealth), a genome-scale metabolic model of Lactobacillus ultunensis: 12 reactions and 25 genes.
The model file names no subsystems; reactions are grouped by the subsystem or pathway that their identifiers have in BiGG, VMH, KEGG or MetaCyc, so a group may be only a fragment of its pathway.
Gene identifiers with a prefix, such as pcay:FRD00_24375, appear to be sequence matches in KEGG and can belong to other species.

reaction | equation | compartment | EC | gene rule | PMID
D-Allose-6-Phosphate Aldose-Ketose-Isomerase | D-Allose 6-phosphate <-> Allulose 6-phosphate | cytosol | 5.3.1.- | pcay:FRD00_24375 or dfg:B0537_15720 | -
Protein-N(pai)-phosphohistidine:sugar N(pai)-phosphotransferase | beta-D-Mannose + Protein N-pros-phosphohistidine <-> D-mannose-6-phosphate + Protein histidine | cytosol | 2.7.1.69 | lhl:LBHH_1642 or lzh:D1B17_12095 or cnt:JT31_09015 or lke:WANG_1202 or lhl:LBHH_1563 or lam:LA2_09445 or lhr:R0052_09480 or lke:WANG_0109 or lay:LAB52_02795 | -
D-mannose-6-phosphate aldose-ketose-isomerase | D-mannose-6-phosphate <-> 6-O-phosphonato-beta-D-fructofuranose | cytosol | 5.3.1.8 | lam:LA2_03955 | -
ATP:D-fructose 6-phosphotransferase | ATP + D-Fructose <-> ADP + H+ + 6-O-phosphonato-beta-D-fructofuranose | cytosol | 2.7.1.1, 2.7.1.4 | lam:LA2_00075 | -
Protein-N(pai)-phosphohistidine:sugar N(pai)-phosphotransferase | D-Fructose + Protein N-pros-phosphohistidine <-> D-fructose-1-phosphate + Protein histidine | cytosol | 2.7.1.69 | lke:WANG_1337 or egv:EGCR1_02350 or ssa:SSA_0222 or puf:UFO1_0260 or gwc:GWCH70_3394 | -
D-Fructose 1-phosphate D-glyceraldehyde-3-phosphate-lyase | D-fructose-1-phosphate <-> D-Glyceraldehyde + Glycerone-phosphate | cytosol | 4.1.2.13 | lke:WANG_0197 | -
Fructose-1-Phosphate Kinase | ATP + D-fructose-1-phosphate <-> ADP + H+ + D-fructose-1,6-bisphosphate | cytosol | 2.7.1.56 | lam:LA2_09950 | -
Protein-N(pai)-phosphohistidine:sugar N(pai)-phosphotransferase | Sorbitol + Protein N-pros-phosphohistidine <-> D-mannitol-1-phosphate + Protein histidine | cytosol | 2.7.1.69 | lcr:LCRIS_00664 | -
Protein-N(pai)-phosphohistidine:sugar N(pai)-phosphotransferase | D-Mannitol + Protein N-pros-phosphohistidine <-> 1-O-phosphonato-D-mannitol + Protein histidine | cytosol | 2.7.1.69 | dat:HRM2_08670 | -
beta-D-Fructan fructohydrolase | Levan + H2O <-> D-Fructose | cytosol | 3.2.1.80 | marf:CJ739_2575 | -
D-Glucitol:NAD+ 2-oxidoreductase | NAD + Sorbitol <-> NADH + H+ + D-Fructose | cytosol | 1.1.1.124, 1.1.1.138, 1.1.1.14 | lko:ABN16_04195 | -
Mannose-1-Phosphate Guanylyltransferase | D-Mannose1-phosphate + GTP -> PPi + GDP-mannose | cytosol | 2.7.7.13 | ful:C4N20_04100 | -

Genes: pcay:FRD00_24375, dfg:B0537_15720, lhl:LBHH_1642, lzh:D1B17_12095, cnt:JT31_09015, lke:WANG_1202, lhl:LBHH_1563, lam:LA2_09445, lhr:R0052_09480, lke:WANG_0109, lay:LAB52_02795, lke:WANG_1337, egv:EGCR1_02350, ssa:SSA_0222, puf:UFO1_0260, gwc:GWCH70_3394, lke:WANG_0197, lcr:LCRIS_00664, lam:LA2_00075, lam:LA2_03955, marf:CJ739_2575, lam:LA2_09950, dat:HRM2_08670, lko:ABN16_04195, ful:C4N20_04100

Subsystem: Fructose and mannose metabolism